Organism: Bos taurus
Category: Metabolite Pathway / Metabolic
Propagated by homology from SMP0016956

Description
A triglyceride (TG, triacylglycerol, TAG, or triacylglyceride) is an ester derived from glycerol and three fatty acids. Triglycerides are the main constituents of body fat in humans and other animals, as well as vegetable fat. They are also present in the blood to enable the bidirectional transference of adipose fat and blood glucose from the liver, and are a major component of human skin oils (Wikipedia). De novo biosynthesis of triglycerides is also known as the phosphatidic acid pathway, and it is mainly associated with the liver and adipose tissue. All membrane-localized enzymes are coloured dark green in the image. First, dihydroxyacetone phosphate (or glycerone phosphate) from glycolysis is used by the cytosolic enzyme glycerol-3-phosphate dehydrogenase [NAD(+)] to synthesize sn-glycerol 3-phosphate. Second, the mitochondrial outer membrane enzyme glycerol-3-phosphate acyltransferase esterifies an acyl-group to the sn-1 position of sn-glycerol 3-phosphate to form 1-acyl-sn-glycerol 3-phosphate (lysophosphatidic acid or LPA). The next three steps are localized to the endoplasmic reticulum membrane. The enzyme 1-acyl-sn-glycerol-3-phosphate acyltransferase converts LPA into phosphatidic acid (1,2-diacyl-sn-glycerol 3-phosphate) by esterifying an acyl-group to the sn-2 position of the glycerol backbone. Next, magnesium-dependent phosphatidate phosphatase catalyzes the conversion of phosphatidic acid into diacylglycerol. Last, the enzyme diacylglycerol O-acyltransferase synthesizes triacylglycerol from diacylglycerol and a fatty acyl-CoA.

Proteins
Glycerol-3-phosphate dehydrogenase [NAD(+)], cytoplasmic (GPD1, Q5EA88); Dihydroxyacetone phosphate acyltransferase (GNPAT, A4IF87); Lipin 1 (LPIN1, E1BPE8); Diacylglycerol O-acyltransferase 1 (DGAT1, Q8MK44); 1-acyl-sn-glycerol-3-phosphate acyltransferase alpha (AGPAT1, Q95JH2)

Metabolites
Coenzyme A; DG(15:0/15:0/0:0); Dihydroxyacetone phosphate; Glycerol 3-phosphate; Hydrogen Ion; LPA(15:0/0:0); NAD; NADH; PA(15:0/15:0); Palmitoleyl-CoA; Pentadecanoyl-CoA; Phosphate; TG(15:0/15:0/16:1(9Z)); Water

Reactions
1. NADH + Dihydroxyacetone phosphate + Hydrogen Ion => NAD + Glycerol 3-phosphate; catalysed by Glycerol-3-phosphate dehydrogenase [NAD(+)], cytoplasmic (GPD1)
2. Pentadecanoyl-CoA + Glycerol 3-phosphate => Coenzyme A + LPA(15:0/0:0); catalysed by Dihydroxyacetone phosphate acyltransferase (GNPAT)
3. Transport: LPA(15:0/0:0) [Mitochondrial Outer Membrane] => LPA(15:0/0:0) [Endoplasmic Reticulum Membrane]
4. Pentadecanoyl-CoA + LPA(15:0/0:0) => Coenzyme A + PA(15:0/15:0); catalysed by 1-acyl-sn-glycerol-3-phosphate acyltransferase alpha (AGPAT1)
5. Water + PA(15:0/15:0) => Phosphate + DG(15:0/15:0/0:0); catalysed by Lipin 1 (LPIN1)
6. Palmitoleyl-CoA + DG(15:0/15:0/0:0) => Coenzyme A + TG(15:0/15:0/16:1(9Z)); catalysed by Diacylglycerol O-acyltransferase 1 (DGAT1)

Linked pathways
Glycolysis via Dihydroxyacetone phosphate

References
PMID 8944226, PMID 16305752, PMID 11860120, PMID 19393038, PMID 11827942, PMID 12077321

Pathway: De Novo Triacylglycerol Biosynthesis TG(15:0/15:0/16:1(9Z)) (SMP0073495, PW074511)